AGORA 1.03 Lactobacillus casei casei BL23: Squalene and cholesterol synthesis
Organism: Lactobacillus casei casei BL23
5 reactions and 5 genes.

reaction | equation | compartment | EC | gene rule | PMID
Hydroxymethylglutaryl CoA synthase | CoA + H+ + Hydroxymethylglutaryl-CoA ⇌ Acetoacetyl-CoA + Acetyl-CoA + H2O | cytosol | 2.3.3.10 | 543734.4.peg.1906 | -
Mevalonate Kinase (ATP) Cytosol | ATP + (R)-mevalonate → (R)-5-phosphonatomevalonate(3-) + ADP + H+ | cytosol | - | 543734.4.peg.1620 | -
Phosphomevalonate Kinase, Cytosol | (R)-5-phosphonatomevalonate(3-) + ATP → (R)-5-Diphosphomevalonate + ADP | cytosol | - | 543734.4.peg.1175 | -
Diphosphomevalonate Decarboxylase, Cytosol | (R)-5-Diphosphomevalonate + ATP → ADP + CO2 + Isopentenyl diphosphate + phosphate | cytosol | - | 543734.4.peg.1621 | -
Isopentenyl-Diphosphate D-Isomerase | Isopentenyl diphosphate ⇌ Dimethylallyl diphosphate | cytosol | 5.3.3.2 | 543734.4.peg.1622 | -

Genes: 543734.4.peg.1621, 543734.4.peg.1906, 543734.4.peg.1622, 543734.4.peg.1620, 543734.4.peg.1175